AGORA 1.03 Sphingomonas paucimobilis HER1398: Vitamin B6 metabolism
Organism: Sphingomonas paucimobilis HER1398
11 reactions and 11 genes.

1. Erythrose 4-phosphate dehydrogenase, EC 1.2.1.72
   D-Erythrose 4-phosphate + H2O + NAD+ ⇌ 4-Phospho-D-erythronate + 2 H+ + NADH  (cytosol)
   Genes: g.210585.CDS.3479 or g.210585.CDS.1620 or g.210585.CDS.2731

2. O-Phospho-4-hydroxy-L-threonine:2-oxoglutarate aminotransferase, EC 2.6.1.52
   L-glutamate(1-) + 2-Oxo-3-hydroxy-4-phosphobutanoate ⇌ 2-Oxoglutarate + O-Phospho-4-hydroxy-L-threonine  (cytosol)
   Genes: g.210585.CDS.1954 or g.210585.CDS.2464

3. 4-Hydroxy-L-threonine synthase, EC 4.2.3, 4.2.3.1
   H2O + O-Phospho-4-hydroxy-L-threonine → 4-Hydroxy-L-threonine + phosphate  (cytosol)
   Genes: g.210585.CDS.203

4. NAD-dependent threonine 4-phosphate dehydrogenase
   NAD+ + O-Phospho-4-hydroxy-L-threonine ⇌ 2-Amino-3-oxo-4-phosphonooxybutyrate + H+ + NADH  (cytosol)
   Genes: g.210585.CDS.862 or g.210585.CDS.862

5. 4-hydroxythreonine-4-phosphate dehydrogenase
   2-Amino-3-oxo-4-phosphonooxybutyrate + H+ → 3-Amino-2-oxopropyl phosphate + CO2  (cytosol)
   Genes: g.210585.CDS.862

6. pyridoxine 5-phosphate synthase
   3-Amino-2-oxopropyl phosphate + 1-deoxy-D-xylulose 5-phosphate → 2 H2O + H+ + Pyridoxine 5-phosphate + phosphate  (cytosol)
   Genes: g.210585.CDS.444

7. Pyridoxine 5-Phosphate Oxidase
   O2 + Pyridoxine 5-phosphate → Hydrogen peroxide + Pyridoxal 5-phosphate  (cytosol)
   Genes: g.210585.CDS.1204

8. Pyridoxamine Kinase, EC 2.7.1.35
   ATP + Pyridoxamine → ADP + H+ + Pyridoxamine 5-phosphate  (cytosol)
   Genes: g.210585.CDS.2518 or g.210585.CDS.808

9. Pyridoxamine 5-Phosphate Oxidase
   H2O + O2 + Pyridoxamine 5-phosphate → Hydrogen peroxide + Ammonium + Pyridoxal 5-phosphate  (cytosol)
   Genes: g.210585.CDS.1204

10. Pyridoxal Kinase, EC 2.7.1.35
   ATP + Pyridoxal → ADP + H+ + Pyridoxal 5-phosphate  (cytosol)
   Genes: g.210585.CDS.2518 or g.210585.CDS.808

11. Pyridoxine Kinase, EC 2.7.1.35
   ATP + Pyridoxine → ADP + H+ + Pyridoxine 5-phosphate  (cytosol)
   Genes: g.210585.CDS.2518 or g.210585.CDS.808